Rectum.out.p_ctg.gfa.seq.fa.len.circular.fa.121 (ParkinsonLab/ChickenGIT_modeling): beta-alanine degradation II
Organism: an organism or community that the file does not name
3 reactions and 1 gene.

1. 3-Oxopropanoate:NAD+ oxidoreductase (decarboxylating, CoA-acetylating), EC 1.2.1.18
   NAD + CoA + 3-Oxopropanoate → CO2 + NADH + Acetyl-CoA  (cytosol)
   Genes: Rectum_out_p_ctg_gfa_seq_fa_len_circular_601505_600060

2. 3-Oxopropanoate:NADP+ oxidoreductase (decarboxylating, CoA-acetylating), EC 1.2.1.18
   CoA + NADP + 3-Oxopropanoate → CO2 + Acetyl-CoA + NADPH  (cytosol)
   Genes: Rectum_out_p_ctg_gfa_seq_fa_len_circular_601505_600060

3. 3-oxopropanoate:NADP+ oxidoreductase (CoA-malonylating), EC 1.2.1.18
   CoA + NADP + 3-Oxopropanoate ⇌ H+ + NADPH + Malonyl-CoA  (cytosol)
   Genes: Rectum_out_p_ctg_gfa_seq_fa_len_circular_601505_600060